Cardiolipin Biosynthesis CL(i-16:0/17:0/21:0/i-24:0) (PW239636)

Organism: Homo sapiens
Category: Metabolic

Description
Cardiolipin (CL) is an important component of the inner mitochondrial membrane where it constitutes about 20% of the total lipid composition. It is essential for the optimal function of numerous enzymes that are involved in mitochondrial energy metabolism (Wikipedia). Cardiolipin biosynthesis occurs mainly in the mitochondria, but there also exists an alternative synthesis route for CDP-diacylglycerol that takes place in the endoplasmic reticulum. This second route may supplement this pathway. All membrane-localized enzymes are coloured dark green in the image. First, dihydroxyacetone phosphate (or glycerone phosphate) from glycolysis is used by the cytosolic enzyme glycerol-3-phosphate dehydrogenase [NAD(+)] to synthesize sn-glycerol 3-phosphate. Second, the mitochondrial outer membrane enzyme glycerol-3-phosphate acyltransferase esterifies an acyl-group to the sn-1 position of sn-glycerol 3-phosphate to form 1-acyl-sn-glycerol 3-phosphate (lysophosphatidic acid or LPA). Third, the enzyme 1-acyl-sn-glycerol-3-phosphate acyltransferase converts LPA into phosphatidic acid (PA or 1,2-diacyl-sn-glycerol 3-phosphate) by esterifying an acyl-group to the sn-2 position of the glycerol backbone. PA is then transferred to the inner mitochondrial membrane to continue cardiolipin synthesis. Fourth, magnesium-dependent phosphatidate cytidylyltransferase catalyzes the conversion of PA into CDP-diacylglycerol. Fifth, CDP-diacylglycerol--glycerol-3-phosphate 3-phosphatidyltransferase synthesizes phosphatidylglycerophosphate (PGP). Sixth, phosphatidylglycerophosphatase and protein-tyrosine phosphatase dephosphorylates PGP to form phosphatidylglycerol (PG). Last, cardiolipin synthase catalyzes the synthesis of cardiolipin by transferring a phosphatidyl group from a second CDP-diacylglycerol to PG. It requires a divalent metal cation cofactor.

Proteins
Glycerol-3-phosphate dehydrogenase [NAD(+)], cytoplasmic (GPD1, P21695); 1-Acyl-sn-glycerol-3-phosphate acyltransferase epsilon (AGPAT5, Q9NUQ2); Phosphatidate cytidylyltransferase 2 (CDS2, O95674); CDP-diacylglycerol--glycerol-3-phosphate 3-phosphatidyltransferase, mitochondrial (PGS1, Q32NB8); Phosphatidylglycerophosphatase and protein-tyrosine phosphatase 1 (PTPMT1, Q8WUK0); Cardiolipin synthase (CRLS1, Q9UJA2); Glycerol-3-phosphate acyltransferase

Genes in the diagram
GPAM

Metabolites
Coenzyme A; Cytidine monophosphate; Cytidine triphosphate; Dihydroxyacetone phosphate; Glycerol 3-phosphate; Heptadecanoyl-CoA; Hydrogen Ion; Isohexadecanoyl-CoA; NAD; NADH; PG(16:0/16:0); Phosphate; Pyrophosphate; Water

Reactions among these elements
1. Dihydroxyacetone phosphate + NADH => Glycerol 3-phosphate + NAD; catalyst: Glycerol-3-phosphate dehydrogenase [NAD(+)], cytoplasmic (GPD1)

References
PMID 16678169, PMID 21173190, PMID 22409430, PMID 16460752